rBioNetDB (TheMEMOLab/SalmonMicrobialGenomeAtlas_SMGA): Plant polysaccharide degradation
Organism: an organism or community that the file does not name
37 reactions.
The model file names no subsystems; reactions are grouped by the subsystem or pathway that their identifiers have in BiGG, VMH, KEGG or MetaCyc, so a group may be only a fragment of its pathway.

1. ABGAFT
   udpas + a7obglsd <-> H+ + UDP C9H11N2O12P2 + M00051  (cytosol)

2. GAAT
   UDPglucose + gcgn <-> H+ + UDP C9H11N2O12P2 + adggcgn  (cytosol)

3. ARABASE3e
   2 H2O + arabttr -> 3 L-Arabinose  (extracellular space)

4. ARABINANASEe
   100 H2O + arabinan101 -> D-Galactose + 97 L-Arabinose + L-Rhamnose + 2 D-Galacturonate  (extracellular space)

5. ARABINOGALASEe
   659 H2O + arabinogal -> 15 D-Glucuronate + 15 H+ + 552 D-Galactose + 92 L-Arabinose  (extracellular space)

6. ARABINOXYL_DEGe
   53 H2O + arabinoxyl -> 3 D-Galactose + 3 D-Glucose + 18 L-Arabinose + 30 D-Xylose  (extracellular space)

7. ASDAH
   H2O + blarabsd <-> oh + L-Arabinose  (cytosol)

8. ARABPT
   ATP C10H12N5O13P3 + L-Arabinose <-> ADP C10H12N5O10P2 + blarab1p  (cytosol)

9. BGLC_DEGe
   199999 H2O + Beta-glucans -> 200000 D-Glucose  (extracellular space)

10. CELLTTR_DEG
   3 H2O + cellttr -> 4 D-Glucose  (cytosol)

11. CELLUL_DEGe
   499 H2O + cellul -> 500 D-Glucose  (extracellular space)

12. CHITIN_DEGe
   H2O + Chitin monomer C8H13NO5 -> N-Acetyl-D-glucosamine  (extracellular space)

13. DEXTRAN40e
   40 H2O + dextran40 -> 40 Maltose C12H22O11  (extracellular space)

14. DGNTH
   H2O + agalrnt <-> 2 D-Galacturonate  (cytosol)

15. DOAGEGL
   4dadg4edgalur <-> 2 4-Deoxy-L-threo-5-hexosulose uronate  (cytosol)

16. FRUASE1
   H2O + levanb -> 2 D-Fructose  (cytosol)

17. GALASE_GALe
   4 H2O + galactan -> 4 D-Galactose  (extracellular space)

18. GALMANNAN_DEGe
   999 H2O + galmannan -> 780 D-Mannose + 220 D-Galactose  (extracellular space)

19. GLCMANNAN_DEGe
   428 H2O + glcmannan -> 286 D-Galactose + 143 D-Glucose  (extracellular space)

20. INULINASE
   29 H2O + inulin -> D-Glucose + 29 D-Fructose  (cytosol)

21. KESTOASEe
   2 H2O + kesto -> D-Glucose + 2 D-Fructose  (extracellular space)

22. KESTOPTASEe
   4 H2O + kestopt -> D-Glucose + 4 D-Fructose  (extracellular space)

23. KESTOTTRASEe
   3 H2O + kestottr -> D-Glucose + 3 D-Fructose  (extracellular space)

24. LEVANASE_1e
   249 H2O + levan1000 -> 250 levantttr  (extracellular space)

25. LEVANASE_2e
   H2O + levantttr -> D-Fructose + levanttr  (extracellular space)

26. LEVANASE_3e
   H2O + levanttr -> D-Fructose + levanb  (extracellular space)

27. LEVANASE_4e
   H2O + levanb -> 2 D-Fructose  (extracellular space)

28. LICHN_DEGe
   169 H2O + lichn -> 170 D-Glucose  (extracellular space)

29. LMN2e
   H2O + Laminaribiose -> 2 D-Glucose  (extracellular space)

30. MANNANASEe
   139 H2O + Mannan C6H10O5 -> 140 D-Mannose  (extracellular space)

31. PECTIN_DEGe
   390 H2O + H+ + Pectins -> 390 D-Galacturonate + 195 Methanol  (extracellular space)

32. RHAMNOGALURASEe_II
   52 H2O + rhamnogalurII -> 3 D-Glucuronate + 2 L-Fucose + 3 D-Galactose + 6 L-Arabinose + 8 L-Rhamnose + 19 D-Galacturonate + 2 2omfuc + 2 2omxyl + 2 3ddlhept + acerA + 3 apio_D + 2 3-Deoxy-D-manno-2-octulosonate  (extracellular space)

33. STYSGH
   H2O + Stachyose <-> D-Galactose + Raffinose C18H32O16  (cytosol)

34. VCNH
   bzalcnhydn + vcnse <-> H2O + rvcian  (cytosol)

35. XYLAN_DEGe
   527 H2O + xylan -> 528 D-Xylose  (extracellular space)

36. XYLOTTR_DEG
   4 H2O + xylottr -> 4 D-Xylose  (cytosol)

37. XYLUGLC_DEGe
   1133 H2O + xyluglc -> 60 L-Fucose + 108 D-Galactose + 600 D-Glucose + 6 L-Arabinose + 360 D-Xylose  (extracellular space)